One subsystem of SRR22360817_bin.20 (ParkinsonLab/Chicken_microbiome), a genome-scale metabolic model of an organism or community that the file does not name: 11 reactions and 3 genes.

- 2-Phospho-D-glycerate <=> H2O + Phosphoenolpyruvate in the cytosol. 2-phospho-D-glycerate hydro-lyase (phosphoenolpyruvate-forming) (EC 4.2.1.11), encoded by k141_175872_4233_3016.
- H+ + ADP + Phosphoenolpyruvate => ATP + Pyruvate in the cytosol. ATP:pyruvate 2-O-phosphotransferase (EC 2.7.1.40), encoded by k141_36746_13052_11517.
- H+ + Phosphoenolpyruvate + GDP => Pyruvate + GTP in the cytosol. GTP:pyruvate 2-O-phosphotransferase (EC 2.7.1.40), encoded by k141_36746_13052_11517.
- H+ + Phosphoenolpyruvate + CDP => Pyruvate + CTP in the cytosol. CTP:pyruvate 2-O-phosphotransferase (EC 2.7.1.40), encoded by k141_36746_13052_11517.
- H+ + Phosphoenolpyruvate + UDP => Pyruvate + UTP in the cytosol. UTP:pyruvate 2-O-phosphotransferase (EC 2.7.1.40), encoded by k141_36746_13052_11517.
- H+ + Phosphoenolpyruvate + IDP => Pyruvate + ITP in the cytosol. ITP:pyruvate 2-O-phosphotransferase (EC 2.7.1.40), encoded by k141_36746_13052_11517.
- H+ + Phosphoenolpyruvate + dADP => Pyruvate + dATP in the cytosol. dATP:pyruvate 2-O-phosphotransferase (EC 2.7.1.40), encoded by k141_36746_13052_11517.
- H+ + Phosphoenolpyruvate + dGDP => Pyruvate + dGTP in the cytosol. dGTP:pyruvate 2-O-phosphotransferase (EC 2.7.1.40), encoded by k141_36746_13052_11517.
- H+ + Phosphoenolpyruvate + NDP => Pyruvate + NTP in the cytosol. NTP:pyruvate O2-phosphotransferase (EC 2.7.1.40), encoded by k141_36746_13052_11517.
- Phosphate + NAD + Glyceraldehyde3-phosphate <=> H+ + NADH + 1,3-Bisphospho-D-glycerate in the cytosol. D-Glyceraldehyde-3-phosphate:NAD+ oxidoreductase(phosphorylating) (EC 1.2.1.12), encoded by k141_191483_7313_8293.
- 3-Phospho-D-erythronate <=> H2O + Phosphoenol-4-deoxy-3-tetrulosonate in the cytosol. 3-Phospho-D-erythronate hydro-lyase (EC 4.2.1.11), encoded by k141_175872_4233_3016.

Subsystem: glycolysis III (from glucose)